Lactobacillus tucceti DSM 20183 (Tjmoutinho/Lactobacillus): Glycine, serine and threonine metabolism
Organism: Companilactobacillus tucceti
14 reactions and 23 genes.
The model file names no subsystems; reactions are grouped by the subsystem or pathway that their identifiers have in BiGG, VMH, KEGG or MetaCyc, so a group may be only a fragment of its pathway.

reaction | equation | compartment | EC | gene rule | PMID
rxn00337_c: ATP:L-aspartate 4-phosphotransferase | ATP + L-Aspartate <-> ADP + 4-Phospho-L-aspartate | cytosol | 2.7.2.4 | 1423811_._3_._peg_._1309 | -
rxn01643_c: L-Aspartate-4-semialdehyde:NADP+ oxidoreductase (phosphorylating) | NADPH + H+ + 4-Phospho-L-aspartate -> NADP + Phosphate + L-Aspartate4-semialdehyde | cytosol | 1.2.1.11 | 1423811_._3_._peg_._1301 or 1423811_._3_._peg_._1301 | -
rxn01102_c: ATP:(R)-glycerate 3-phosphotransferase | ATP + Glycerate <-> ADP + H+ + 3-Phosphoglycerate | cytosol | 2.7.1.31 | 1423811_._3_._peg_._484 | -
rxn01101_c: 3-Phospho-D-glycerate:NAD+ 2-oxidoreductase | NAD + 3-Phosphoglycerate <-> NADH + H+ + 3-Phosphonooxypyruvate | cytosol | 1.1.1.95 | 1423811_._3_._peg_._1391 or 1423811_._3_._peg_._1959 or 1423811_._3_._peg_._360 | -
rxn02914_c: 3-Phosphoserine:2-oxoglutarate aminotransferase | 2-Oxoglutarate + phosphoserine <-> L-Glutamate + 3-Phosphonooxypyruvate | cytosol | 2.6.1.52 | 1423811_._3_._peg_._1958 | -
rxn00737_c: L-threonine ammonia-lyase (2-oxobutanoate-forming) | L-Threonine -> NH3 + 2-Oxobutyrate | cytosol | 4.3.1.19 | 1423811_._3_._peg_._1347 | -
rxn12191_c: rxn12191 | NADP + Choline <-> NADPH + H+ + Betaine aldehyde | cytosol | 1.1.1.-, 1.1.1.1 | 1423811_._3_._peg_._1054 or 1423811_._3_._peg_._1349 or 1423811_._3_._peg_._1515 or 1423811_._3_._peg_._1654 or 1423811_._3_._peg_._1656 or 1423811_._3_._peg_._1657 or 1423811_._3_._peg_._925 | -
rxn10770_c: choline dehydrogenase | NAD + Choline <-> NADH + H+ + Betaine aldehyde | cytosol | 1.1.1.1 | 1423811_._3_._peg_._1054 or 1423811_._3_._peg_._1349 or 1423811_._3_._peg_._1515 or 1423811_._3_._peg_._1654 or 1423811_._3_._peg_._1656 or 1423811_._3_._peg_._1657 or 1423811_._3_._peg_._925 | -
rxn01068_c: L-Threonine:NAD+ oxidoreductase | NAD + L-Threonine <-> NADH + H+ + L-2-Amino-acetoacetate | cytosol | 1.1.1.103 | 1423811_._3_._peg_._1572 or 1423811_._3_._peg_._1572 | -
rxn00274_c: Acetyl-CoA:glycine C-acetyltransferase | Acetyl-CoA + Glycine <-> CoA + L-2-Amino-acetoacetate | cytosol | 2.3.1.29 | 1423811_._3_._peg_._1573 | -
rxn00742_c: L-cystathionine cysteine-lyase (deaminating; 2-oxobutanoate-forming) | H2O + Cystathionine -> NH3 + L-Cysteine + 2-Oxobutyrate | cytosol | 4.4.1.1 | 1423811_._3_._peg_._1461 or 1423811_._3_._peg_._692 | -
rxn00165_c: L-serine ammonia-lyase | L-Serine -> NH3 + Pyruvate | cytosol | 4.2.1.13, 4.3.1.17, 4.3.1.19 | 1423811_._3_._peg_._1914 and 1423811_._3_._peg_._1915 | -
rxn00692_c: 5,10-Methylenetetrahydrofolate:glycine hydroxymethyltransferase | H2O + Glycine + 5-10-Methylenetetrahydrofolate <-> L-Serine + Tetrahydrofolate | cytosol | 2.1.2.1 | 1423811_._3_._peg_._330 | -
rxn06600_c: S-aminomethyldihydrolipoylprotein:(6S)-tetrahydrofolate aminomethyltransferase (ammonia-forming) | Tetrahydrofolate + S-Aminomethyldihydrolipoylprotein -> NH3 + 5-10-Methylenetetrahydrofolate + Dihydrolipolprotein | cytosol | 2.1.2.10 | 1423811_._3_._peg_._119 | -